Tetrahydrobiopterin metabolism in Escherichia coli EC1869
Subsystem of AGORA2 Escherichia coli EC1869, a genome-scale metabolic model of Escherichia coli EC1869, version 2.01. It holds 3 reactions and 2 genes.

- 6,7-dihydrobiopterin + H+ + NADH → NAD+ + 5,6,7,8-tetrahydrobiopterin in the cytosol. 6, 7-Dihydropteridine Reductase (EC 1.5.1.34), encoded by ECEC1869_RS21820. MetaNetX MNXR97436.
- GTP + H2O → 7,8-dihydroneopterin 3-triphosphate(4-) + Formate + H+ in the cytosol. GTP Cyclohydrolase I (EC 3.5.4.16), encoded by 1005553.3.2995_1.peg. Rhea 17476; KEGG R00424; MetaNetX MNXR100453.
- 6,7-dihydrobiopterin + H+ + NADPH → NADP+ + 5,6,7,8-tetrahydrobiopterin in the cytosol. NADPH:6, 7-Dihydropteridine Oxidoreductase Ec:1.5.1.34, encoded by ECEC1869_RS21820. MetaNetX MNXR105334.

Genes: ECEC1869_RS21820, 1005553.3.2995_1.peg